The Consensus Genome-Scale Metabolic Model of Yeast (hongzhonglu/digital_cell_course): Fatty acid ester pathway
Organism: Saccharomyces cerevisiae S288C
17 reactions and 21 genes.

reaction | equation | compartment | EC | gene rule | PMID
alcohol acetyltransferase (hexanol) | acetyl-CoA + hexanol <-> CoA + hexyl acetate | mitochondrion | 2.3.1.84 | ATF2 [YGR177C] or ATF1 [YOR377W] or EAT1 [YGR015C] | -
pyruvate decarboxylase (aldedyde-forming) | 2-oxobutanoate + H+ -> CO2 + propanal | cytoplasm | 4.1.1.1 | PDC6 [YGR087C] or PDC1 [YLR044C] or PDC5 [YLR134W] | -
aldehyde dehydrogenase (1-propanol, NAD) | H+ + NADH + propanal -> NAD + propanol | cytoplasm | 1.1.1.-, 1.1.1.1, 1.1.1.284 | ADH5 [YBR145W] or SFA1 [YDL168W] or ADH1 [YOL086C] | -
alcohol acetyltransferase (propanol) | acetyl-CoA + propanol -> CoA + propyl acetate | cytoplasm | 2.3.1.84 | ATF2 [YGR177C] or ATF1 [YOR377W] or EAT1 [YGR015C] | -
aldehyde dehydrogenase (1-propanol, NADP) | H+ + NADPH + propanal -> NADP(+) + propanol | cytoplasm | 1.1.1.-, 1.1.1.2 | ADH7 [YCR105W] or YPR1 [YDR368W] or ADH6 [YMR318C] | -
aldehyde dehydrogenase | H2O + NAD + propanal <-> H+ + NADH + propionate | cytoplasm | 1.2.1.5 | ALD2 [YMR170C] or ALD3 [YMR169C] or ALD4 [YOR374W] | -
aldehyde dehydrogenase (1-propanol, NAD) | H+ + NADH + propanal -> NAD + propanol | mitochondrion | 1.1.1.1 | ADH4 [YGL256W] or ADH3 [YMR083W] | -
aldehyde dehydrogenase (methionol, NAD) | H+ + NADH + methional -> NAD + methionol | cytoplasm | 1.1.1.-, 1.1.1.1, 1.1.1.284 | ADH5 [YBR145W] or SFA1 [YDL168W] or ADH1 [YOL086C] | -
alcohol acetyltransferase (methionol) | acetyl-CoA + methionol -> CoA + methionyl acetate | cytoplasm | 2.3.1.84 | ATF2 [YGR177C] or ATF1 [YOR377W] or EAT1 [YGR015C] | -
aldehyde dehydrogenase (methionol, NAD) | H+ + NADH + methional -> NAD + methionol | mitochondrion | 1.1.1.1 | ADH4 [YGL256W] or ADH3 [YMR083W] | -
aldehyde dehydrogenase (methionol, NADP) | H+ + NADPH + methional -> NADP(+) + methionol | cytoplasm | 1.1.1.-, 1.1.1.2 | ADH7 [YCR105W] or YPR1 [YDR368W] or ADH6 [YMR318C] | -
pyruvate decarboxylase (hydroxy-phenyl) | 3-(4-hydroxyphenyl)pyruvate + H+ -> CO2 + (4-hydroxyphenyl)acetaldehyde | cytoplasm | 4.1.1.1 | PDC6 [YGR087C] or PDC1 [YLR044C] or PDC5 [YLR134W] | -
aldehyde dehydrogenase (tyrosol, NAD) | H+ + NADH + (4-hydroxyphenyl)acetaldehyde -> NAD + tyrosol | cytoplasm | 1.1.1.-, 1.1.1.1, 1.1.1.284 | ADH5 [YBR145W] or SFA1 [YDL168W] or ADH1 [YOL086C] | -
alcohol acetyltransferase (tyrosol) | acetyl-CoA + tyrosol -> CoA + tyrosyl acetate | cytoplasm | 2.3.1.84 | ATF2 [YGR177C] or ATF1 [YOR377W] or EAT1 [YGR015C] | -
aldehyde dehydrogenase (tyrosol, NADP) | H+ + NADPH + (4-hydroxyphenyl)acetaldehyde -> NADP(+) + tyrosol | cytoplasm | 1.1.1.-, 1.1.1.2 | ADH7 [YCR105W] or YPR1 [YDR368W] or ADH6 [YMR318C] | -
aldehyde dehydrogenase (tyrosol, NAD) | H+ + NADH + (4-hydroxyphenyl)acetaldehyde -> NAD + tyrosol | mitochondrion | 1.1.1.1 | ADH4 [YGL256W] or ADH3 [YMR083W] | -
short-chain-fatty-acid-CoA ligase (propionate) | ATP + CoA + propionate <-> AMP + diphosphate + propionyl-CoA | peroxisome | 6.2.1.3 | FAA1 [YOR317W] or FAA2 [YER015W] or FAA3 [YIL009W] or FAA4 [YMR246W] | -